Streptomycin biosynthesis in an organism or community that the file does not name
Subsystem of bin1_SPAdes_re-assembly_contigs.fa_assembly.RAST.mdl (vicru93/Community-scale-metabolic-modelling-in-AD), a genome-scale metabolic model of an organism or community that the file does not name. It holds 3 reactions and 10 genes.
The model file names no subsystems; reactions are grouped by the subsystem or pathway that their identifiers have in BiGG, VMH, KEGG or MetaCyc, so a group may be only a fragment of its pathway.

1. myo-Inositol:NAD+ 2-oxidoreductase, EC 1.1.1.18
   NAD + L-Inositol <-> NADH + H+ + 2-Inosose  (cytosol)
   Genes: bin1_SPAdes_re-assembly_contigs.fa_assembly.RAST.CDS.1673_mRNA and bin1_SPAdes_re-assembly_contigs.fa_assembly.RAST.CDS.1673

2. dTTP:alpha-D-glucose-1-phosphate thymidylyltransferase, EC 2.7.7.24
   Glucose-1-phosphate + TTP -> PPi + dTDPglucose  (cytosol)
   Genes: bin1_SPAdes_re-assembly_contigs.fa_assembly.RAST.CDS.1002_mRNA and bin1_SPAdes_re-assembly_contigs.fa_assembly.RAST.CDS.1002

3. dTDPglucose 4,6-hydro-lyase, EC 4.2.1.46
   dTDPglucose -> H2O + dTDP-4-oxo-6-deoxy-D-glucose  (cytosol)
   Genes: bin1_SPAdes_re-assembly_contigs.fa_assembly.RAST.CDS.1992 and bin1_SPAdes_re-assembly_contigs.fa_assembly.RAST.CDS.1992_mRNA and bin1_SPAdes_re-assembly_contigs.fa_assembly.RAST.CDS.821 and bin1_SPAdes_re-assembly_contigs.fa_assembly.RAST.CDS.664_mRNA and bin1_SPAdes_re-assembly_contigs.fa_assembly.RAST.CDS.664 and bin1_SPAdes_re-assembly_contigs.fa_assembly.RAST.CDS.821_mRNA